One subsystem of 2015_06_08_both_models (marichards/methanococcus), a genome-scale metabolic model of an organism or community that the file does not name: 3 reactions and 1 gene.
The model file names no subsystems; reactions are grouped by the subsystem or pathway that their identifiers have in BiGG, VMH, KEGG or MetaCyc, so a group may be only a fragment of its pathway.

reaction | equation | compartment | EC | gene rule | PMID
L-Leucine:2-oxoglutarate aminotransferase | 2-Oxoglutarate + L-Leucine <=> L-Glutamate + 4MOP | cytosol | 2.6.1.42, 2.6.1.6, 2.6.1.67 | mmp0132 | -
L-Isoleucine:2-oxoglutarate aminotransferase | 2-Oxoglutarate + L-Isoleucine <=> L-Glutamate + 3MOP | cytosol | 2.6.1.42 | mmp0132 | -
L-Valine:2-oxoglutarate aminotransferase | 2-Oxoglutarate + L-Valine <=> 3-Methyl-2-oxobutanoate + L-Glutamate | cytosol | 2.6.1.42, 2.6.1.6 | mmp0132 | -

Subsystem: Valine, leucine and isoleucine degradation